KBase model GCF_000253035.1: Transport
Organism: Parachlamydia acanthamoebae UV-7
47 reactions and 43 genes.
The model file names no subsystems; reactions are grouped by the subsystem or pathway that their identifiers have in BiGG, VMH, KEGG or MetaCyc, so a group may be only a fragment of its pathway.

1. Lead (Pb+2) ABC transporter
   H2O [cytosol] + ATP [cytosol] + Pb [cytosol] => ADP [cytosol] + Phosphate [cytosol] + H+ [cytosol] + Pb [extracellular space]
   Genes: PUV_RS01645 and PUV_RS04365 and PUV_RS02780 and PUV_RS06030

2. oligopeptide-transporting ATPase, EC 3.6.3.23, 3.A.1.5.-
   H2O [cytosol] + ATP [cytosol] + L-alanylglycine [extracellular space] => ADP [cytosol] + Phosphate [cytosol] + H+ [cytosol] + L-alanylglycine [cytosol]
   Genes: PUV_RS03180 or (PUV_RS10575 and PUV_RS07345) or PUV_RS03175 or (PUV_RS10565 and PUV_RS00115)

3. Dipeptide transport via ABC system (ala-thr), EC 3.A.1.5.-
   H2O [cytosol] + ATP [cytosol] + ala-L-Thr-L [extracellular space] => ADP [cytosol] + Phosphate [cytosol] + H+ [cytosol] + ala-L-Thr-L [cytosol]
   Genes: PUV_RS03180 or (PUV_RS10575 and PUV_RS07345) or PUV_RS03175 or (PUV_RS10565 and PUV_RS00115)

4. phosphate ABC transporter permease protein
   PPi [cytosol] + H+ [cytosol] => PPi [extracellular space] + H+ [extracellular space]
   Genes: PUV_RS02980 and PUV_RS01250

5. Dipeptide transport via ABC system (ala-glu), EC 3.A.1.5.-
   H2O [cytosol] + ATP [cytosol] + ala-L-glu-L [extracellular space] => ADP [cytosol] + Phosphate [cytosol] + H+ [cytosol] + ala-L-glu-L [cytosol]
   Genes: PUV_RS03180 or (PUV_RS10575 and PUV_RS07345) or PUV_RS03175 or (PUV_RS10565 and PUV_RS00115)

6. salicin transport via PEP:Pyr PTS
   Phosphoenolpyruvate [cytosol] + Salicin [extracellular space] <=> Pyruvate [cytosol] + Salicin-6P [cytosol]
   Genes: PUV_RS11310 and PUV_RS11315

7. Branched chain amino acid:H+ symporter (Leucine)
   H+ [extracellular space] + L-Leucine [extracellular space] <=> H+ [cytosol] + L-Leucine [cytosol]
   Genes: PUV_RS09105 and PUV_RS06900 and PUV_RS02125

8. oligopeptide-transporting ATPase, EC 3.6.3.23, 3.A.1.5.-
   H2O [cytosol] + ATP [cytosol] + Cys-Gly [extracellular space] => ADP [cytosol] + Phosphate [cytosol] + H+ [cytosol] + Cys-Gly [cytosol]
   Genes: PUV_RS03180 or (PUV_RS07345 and PUV_RS10575) or PUV_RS03175 or (PUV_RS10565 and PUV_RS00115)

9. oligopeptide-transporting ATPase, EC 3.6.3.23, 3.A.1.5.-
   H2O [cytosol] + ATP [cytosol] + Gly-Met [extracellular space] => ADP [cytosol] + Phosphate [cytosol] + H+ [cytosol] + Gly-Met [cytosol]
   Genes: PUV_RS03180 or (PUV_RS07345 and PUV_RS10575) or PUV_RS03175 or (PUV_RS10565 and PUV_RS00115)

10. cytochrome oxidase bo3 (ubiquinol-8: 2.5 protons)
   0.5 O2 [cytosol] + 2.5 H+ [cytosol] + Ubiquinol-8 [cytosol] => H2O [cytosol] + 2.5 H+ [extracellular space] + Ubiquinone-8 [cytosol]
   Genes: PUV_RS00315 or PUV_RS00305 or PUV_RS00300 or PUV_RS00310 or (PUV_RS04785 and PUV_RS04790) or PUV_RS00275 or (PUV_RS12490 and PUV_RS12485)

11. oligopeptide-transporting ATPase, EC 3.6.3.23, 3.A.1.5.-
   H2O [cytosol] + ATP [cytosol] + ala-L-asp-L [extracellular space] => ADP [cytosol] + Phosphate [cytosol] + H+ [cytosol] + ala-L-asp-L [cytosol]
   Genes: PUV_RS03180 or (PUV_RS10575 and PUV_RS07345) or PUV_RS03175 or (PUV_RS10565 and PUV_RS00115)

12. Branched chain amino acid:H+ symporter (Isoleucine)
   H+ [extracellular space] + L-Isoleucine [extracellular space] <=> H+ [cytosol] + L-Isoleucine [cytosol]
   Genes: PUV_RS09105 and PUV_RS06900 and PUV_RS02125

13. Gly-Phe ABC transporters, EC 3.A.1.5.-
   H2O [cytosol] + ATP [cytosol] + Gly-Phe [extracellular space] => ADP [cytosol] + Phosphate [cytosol] + H+ [cytosol] + Gly-Phe [cytosol]
   Genes: PUV_RS03180 or (PUV_RS10575 and PUV_RS07345) or PUV_RS03175 or (PUV_RS10565 and PUV_RS00115)

14. Gly-Cys ABC transporters, EC 3.A.1.5.-
   H2O [cytosol] + ATP [cytosol] + Gly-Cys [extracellular space] => ADP [cytosol] + Phosphate [cytosol] + H+ [cytosol] + Gly-Cys [cytosol]
   Genes: PUV_RS03180 or (PUV_RS10575 and PUV_RS07345) or PUV_RS03175 or (PUV_RS10565 and PUV_RS00115)

15. oligopeptide-transporting ATPase, EC 3.6.3.23, 3.A.1.5.-
   H2O [cytosol] + ATP [cytosol] + Gly-Gln [extracellular space] => ADP [cytosol] + Phosphate [cytosol] + H+ [cytosol] + Gly-Gln [cytosol]
   Genes: PUV_RS03180 or (PUV_RS07345 and PUV_RS10575) or PUV_RS03175 or (PUV_RS10565 and PUV_RS00115)

16. allantoin transport in via proton symport
   H+ [extracellular space] + Allantoin [extracellular space] <=> H+ [cytosol] + Allantoin [cytosol]
   Genes: PUV_RS12325

17. cytosine transport in via proton symport
   H+ [extracellular space] + Cytosine [extracellular space] <=> H+ [cytosol] + Cytosine [cytosol]
   Genes: PUV_RS12325

18. Thiamine transporter
   H+ [extracellular space] + Thiamin [extracellular space] <=> H+ [cytosol] + Thiamin [cytosol]
   Genes: PUV_RS12325

19. Arsenate transporter
   Arsenate [cytosol] => Arsenate [extracellular space]
   Genes: PUV_RS00220 and PUV_RS11610

20. Inorganic phosphate transporter, EC 2.A.20.-.-
   Phosphate [extracellular space] + H+ [extracellular space] <=> Phosphate [cytosol] + H+ [cytosol]
   Genes: PUV_RS02980 and PUV_RS01250

21. Alanine-Sodium symporter
   L-Alanine [extracellular space] + Na+ [extracellular space] <=> L-Alanine [cytosol] + Na+ [cytosol]
   Genes: PUV_RS01565 and PUV_RS08875

22. Gly-Try ABC transporters, EC 3.A.1.5.-
   H2O [cytosol] + ATP [cytosol] + Gly-Tyr [extracellular space] => ADP [cytosol] + Phosphate [cytosol] + H+ [cytosol] + Gly-Tyr [cytosol]
   Genes: PUV_RS03180 or (PUV_RS07345 and PUV_RS10575) or PUV_RS03175 or (PUV_RS10565 and PUV_RS00115)

23. Proton sodium antiport
   H+ [cytosol] + Na+ [extracellular space] <=> H+ [extracellular space] + Na+ [cytosol]
   Genes: (PUV_RS04705 and PUV_RS07325) or (PUV_RS04705 and PUV_RS07325)

24. cobalt transport in/out via permease (no H+)
   Co2+ [cytosol] <=> Co2+ [extracellular space]
   Genes: PUV_RS02970

25. oligopeptide-transporting ATPase, EC 3.6.3.23, 3.A.1.5.-
   H2O [cytosol] + ATP [cytosol] + Ala-Leu [extracellular space] => ADP [cytosol] + Phosphate [cytosol] + H+ [cytosol] + Ala-Leu [cytosol]
   Genes: PUV_RS03180 or (PUV_RS10575 and PUV_RS07345) or PUV_RS03175 or (PUV_RS10565 and PUV_RS00115)

26. oligopeptide-transporting ATPase, EC 3.6.3.23
   H2O [cytosol] + ATP [cytosol] + gly-asp-L [extracellular space] => ADP [cytosol] + Phosphate [cytosol] + H+ [cytosol] + gly-asp-L [cytosol]
   Genes: PUV_RS03180 or (PUV_RS07345 and PUV_RS10575) or PUV_RS03175 or (PUV_RS10565 and PUV_RS00115)

27. Dipeptide transport via ABC system (gly-pro-L), EC 3.A.1.5.-
   H2O [cytosol] + ATP [cytosol] + gly-pro-L [extracellular space] => ADP [cytosol] + Phosphate [cytosol] + H+ [cytosol] + gly-pro-L [cytosol]
   Genes: PUV_RS03180 or (PUV_RS10575 and PUV_RS07345) or PUV_RS03175 or (PUV_RS10565 and PUV_RS00115)

28. sulfate transport in via proton symport, EC 2.A.53.-.-
   Sulfate [extracellular space] + H+ [extracellular space] <=> Sulfate [cytosol] + H+ [cytosol]
   Genes: PUV_RS01540

29. Gly-Leu ABC transporters, EC 3.A.1.5.-
   H2O [cytosol] + ATP [cytosol] + Gly-Leu [extracellular space] => ADP [cytosol] + Phosphate [cytosol] + H+ [cytosol] + Gly-Leu [cytosol]
   Genes: PUV_RS03180 or (PUV_RS10575 and PUV_RS07345) or PUV_RS03175 or (PUV_RS10565 and PUV_RS00115)

30. TYRt6, EC 2.A.3.1.-
   H+ [extracellular space] + L-Tyrosine [extracellular space] <=> H+ [cytosol] + L-Tyrosine [cytosol]
   Genes: PUV_RS00350 and PUV_RS12210 and PUV_RS00355

31. Biotin ABC transporter
   H2O [cytosol] + ATP [cytosol] + BIOT [extracellular space] => ADP [cytosol] + Phosphate [cytosol] + H+ [cytosol] + BIOT [cytosol]
   Genes: PUV_RS12925

32. ABC-type manganese permease complex, EC 3.6.3.35, 3.A.1.15.-, 7.2.2.c
   H2O [cytosol] + ATP [cytosol] + Mn2+ [extracellular space] => ADP [cytosol] + Phosphate [cytosol] + Mn2+ [cytosol] + H+ [cytosol]
   Genes: PUV_RS00980 and PUV_RS00975 and PUV_RS00965 and PUV_RS00970

33. O2 transport via diffusion
   O2 [extracellular space] <=> O2 [cytosol]

34. Dipeptide transport via ABC system (gly-glu)
   H2O [cytosol] + ATP [cytosol] + gly-glu-L [extracellular space] => ADP [cytosol] + Phosphate [cytosol] + H+ [cytosol] + gly-glu-L [cytosol]
   Genes: PUV_RS03180 or (PUV_RS07345 and PUV_RS10575) or PUV_RS03175 or (PUV_RS10565 and PUV_RS00115)

35. L-valine transport in via proton symport
   H+ [extracellular space] + L-Valine [extracellular space] <=> H+ [cytosol] + L-Valine [cytosol]
   Genes: PUV_RS09105 and PUV_RS06900 and PUV_RS02125

36. oligopeptide-transporting ATPase, EC 3.6.3.23, 3.A.1.5.-
   H2O [cytosol] + ATP [cytosol] + Ala-Gln [extracellular space] => ADP [cytosol] + Phosphate [cytosol] + H+ [cytosol] + Ala-Gln [cytosol]
   Genes: PUV_RS03180 or (PUV_RS10575 and PUV_RS07345) or PUV_RS03175 or (PUV_RS10565 and PUV_RS00115)

37. Uracil permease, EC 2.A.40.-.-
   H+ [extracellular space] + Uracil [extracellular space] <=> H+ [cytosol] + Uracil [cytosol]
   Genes: PUV_RS12325

38. Dipeptide transport via ABC system (met-ala), EC 3.A.1.5.-
   H2O [cytosol] + ATP [cytosol] + met-L-ala-L [extracellular space] => ADP [cytosol] + Phosphate [cytosol] + H+ [cytosol] + met-L-ala-L [cytosol]
   Genes: PUV_RS03180 or (PUV_RS07345 and PUV_RS10575) or PUV_RS03175 or (PUV_RS10565 and PUV_RS00115)

39. Dipeptide transport via ABC system (gly-asn), EC 3.A.1.5.-
   H2O [cytosol] + ATP [cytosol] + gly-asn-L [extracellular space] => ADP [cytosol] + Phosphate [cytosol] + H+ [cytosol] + gly-asn-L [cytosol]
   Genes: PUV_RS03180 or (PUV_RS07345 and PUV_RS10575) or PUV_RS03175 or (PUV_RS10565 and PUV_RS00115)

40. oligopeptide-transporting ATPase, EC 3.6.3.23, 3.A.1.5.-
   H2O [cytosol] + ATP [cytosol] + Ala-His [extracellular space] => ADP [cytosol] + Phosphate [cytosol] + H+ [cytosol] + Ala-His [cytosol]
   Genes: PUV_RS03180 or (PUV_RS10575 and PUV_RS07345) or PUV_RS03175 or (PUV_RS10565 and PUV_RS00115)

41. CO2 transporter via diffusion
   CO2 [extracellular space] <=> CO2 [cytosol]

42. chlorideion transport out via diffusion
   Cl- [extracellular space] => Cl- [cytosol]

43. Ammonia transport via diffusion
   NH3 [extracellular space] => NH3 [cytosol]

44. Copper transport via ABC system
   H2O [cytosol] + ATP [cytosol] + Cu2+ [extracellular space] => ADP [cytosol] + Phosphate [cytosol] + Cu2+ [cytosol] + H+ [cytosol]
   Genes: PUV_RS06030 and PUV_RS04365 and PUV_RS02780 and PUV_RS01645

45. Copper-transporting ATPase, EC 3.6.3.-, 3.6.3.4, 3.A.3.-.-
   H2O [cytosol] + ATP [cytosol] + Cu2+ [cytosol] => ADP [cytosol] + Phosphate [cytosol] + Cu2+ [extracellular space] + H+ [cytosol]
   Genes: PUV_RS06030 and PUV_RS04365 and PUV_RS02780 and PUV_RS01645

46. Mg2+-importing ATPase, EC 3.6.3.2, 7.2.2.m
   H2O [cytosol] + ATP [cytosol] + Mg [extracellular space] => ADP [cytosol] + Phosphate [cytosol] + H+ [cytosol] + Mg [cytosol]

47. magnesium transport in/out via permease (no H+), EC 1.A.35.-.-
   Mg [cytosol] <=> Mg [extracellular space]
   Genes: PUV_RS02970